One subsystem of Path2Models BMID000000141044, a genome-scale metabolic model of Acetobacter pasteurianus (strain NBRC 3283 / LMG 1513 / CCTM 1153): 33 reactions and 41 genes.
The model assigns no subsystems; reactions are grouped by the KEGG pathway of their KEGG reaction, so a group may be only a fragment of its pathway. Arrows are two-way because the pipeline did not curate directions.

reaction | equation | compartment | EC | gene rule | PMID
L-serine hydro-lyase [adding 1-C-(indol-3-yl)glycerol 3-phosphate; L-tryptophan and glyceraldehyde-3-phosphate-forming] | H2O + D-glyceraldehyde 3-phosphate + L-tryptophan zwitterion <=> L-serine + (1S,2R)-1-C-(indol-3-yl)glycerol 3-phosphate(2-) | intracellular | 4.2.1.20 | APA01_03110 or APA01_03120 or MetaCyc_GI0T_311_MONOMER | -
(1S,2R)-1-C-(indol-3-yl)glycerol 3-phosphate D-glyceraldehyde-3-phosphate-lyase | indole + D-glyceraldehyde 3-phosphate <=> (1S,2R)-1-C-(indol-3-yl)glycerol 3-phosphate(2-) | intracellular | 4.1.2.8, 4.2.1.20 | APA01_03120 or MetaCyc_GI0T_311_MONOMER or MetaCyc_GI0T_312_MONOMER | -
1-(2-Carboxyphenylamino)-1-deoxy-D-ribulose-5-phosphate carboxy-lyase(cyclizing) | H(+) + 1-(2-carboxylatophenylamino)-1-deoxy-D-ribulose 5-phosphate(3-) <=> CO(2) + H2O + (1S,2R)-1-C-(indol-3-yl)glycerol 3-phosphate(2-) | intracellular | 4.1.1.48 | APA01_12200 or MetaCyc_GI0T_1222_MONOMER | -
prephenate hydro-lyase (decarboxylating; phenylpyruvate-forming) | H(+) + prephenate <=> CO(2) + H2O + keto-phenylpyruvate | intracellular | 1.3.1.12, 4.2.1.51, 4.2.1.91 | APA01_11870 or MetaCyc_GI0T_1189_MONOMER | -
L-arogenate hydro-lyase (decarboxylating; L-phenylalanine-forming) | H(+) + L-arogenate(1-) <=> CO(2) + H2O + L-phenylalanine | intracellular | 4.2.1.51, 4.2.1.91 | APA01_11870 | -
Prephenate:NAD+ oxidoreductase(decarboxylating) | prephenate + NAD(+) <=> NADH(2-) + CO(2) + 3-(4-hydroxyphenyl)pyruvate | intracellular | 1.3.1.12, 1.3.1.43, 1.3.1.52 | APA01_02020 or MetaCyc_GI0T_202_MONOMER | -
L-tyrosine:2-oxoglutarate aminotransferase | 2-oxoglutarate + L-tyrosine zwitterion <=> 3-(4-hydroxyphenyl)pyruvate + L-glutamate | intracellular | 2.6.1.1, 2.6.1.5, 2.6.1.57, 2.6.1.9 | APA01_19530 or APA01_19540 or APA01_20750 or APA01_23090 | -
Prephenate:NADP+ oxidoreductase(decarboxylating) | CO(2) + 3-(4-hydroxyphenyl)pyruvate + NADPH <=> NADP(+) + prephenate | intracellular | 1.3.1.13, 1.3.1.43 | APA01_02020 or MetaCyc_GI0T_202_MONOMER | -
Shikimate:NADP+ 3-oxidoreductase | H(+) + NADPH + 3-Dehydroshikimate <=> NADP(+) + shikimate | intracellular | 1.1.1.25, 1.1.1.282 | APA01_08690 or APA01_21550 or MetaCyc_GI0T_869_MONOMER | -
L-arogenate:NADP+ oxidoreductase | CO(2) + NADPH + L-tyrosine zwitterion <=> NADP(+) + L-arogenate(1-) | intracellular | 1.3.1.43, 1.3.1.78, 1.3.1.79 | APA01_02020 or MetaCyc_GI0T_202_MONOMER | -
L-arogenate:NAD+ oxidoreductase | NADH(2-) + CO(2) + L-tyrosine zwitterion <=> L-arogenate(1-) + NAD(+) | intracellular | 1.3.1.43, 1.3.1.79 | APA01_02020 or MetaCyc_GI0T_202_MONOMER | -
L-arogenate:2-oxoglutarate aminotransferase | 2-oxoglutarate + L-arogenate(1-) <=> prephenate + L-glutamate | intracellular | 2.6.1.79 | MetaCyc_GI0T_2077_MONOMER | -
L-Phenylalanine:2-oxoglutarate aminotransferase | 2-oxoglutarate + L-phenylalanine <=> keto-phenylpyruvate + L-glutamate | intracellular | 2.6.1.1, 2.6.1.24, 2.6.1.42, 2.6.1.5, 2.6.1.57, 2.6.1.58, 2.6.1.60, 2.6.1.7, 2.6.1.9 | APA01_23090 or APA01_19530 or APA01_19540 or APA01_20750 or MetaCyc_GI0T_443_MONOMER or MetaCyc_GI0T_1551_MONOMER or MetaCyc_GI0T_1955_MONOMER or MetaCyc_GI0T_1956_MONOMER or MetaCyc_GI0T_2077_MONOMER | -
Chorismate pyruvate-lyase (amino-accepting) | H(+) + anthranilate + pyruvate + L-glutamate <=> chorismate(2-) + L-glutamine zwitterion | intracellular | 4.1.3.27 | APA01_12220 or APA01_12230 or MetaCyc_GI0T_1225_MONOMER | -
5-O-(1-Carboxyvinyl)-3-phosphoshikimate phosphate-lyase (chorismate-forming) | chorismate(2-) + phosphate <=> 5-O-(1-carboxylatovinyl)-3-phosphonatoshikimate | intracellular | 4.2.3.5 | APA01_11530 or MetaCyc_GI0T_1155_MONOMER | -
Phosphoenolpyruvate:3-phosphoshikimate 5-O-(1-carboxyvinyl)-transferase | 3-phosphoshikimate + phosphoenolpyruvate <=> 5-O-(1-carboxylatovinyl)-3-phosphonatoshikimate + phosphate | intracellular | 2.5.1.19 | APA01_00580 or MetaCyc_GI0T_58_MONOMER | -
chorismate pyruvate-lyase (amino-accepting; anthranilate-forming) | H(+) + anthranilate + H2O + pyruvate <=> NH4(+) + chorismate(2-) | intracellular | 4.1.3.27 | APA01_12220 or APA01_12230 | -
Chorismate pyruvatemutase | chorismate(2-) <=> prephenate | intracellular | 5.4.99.5 | APA01_10690 or MetaCyc_GI0T_1071_MONOMER | -
L-phenylalanine:NAD+ oxidoreductase (deaminating) | H2O + NAD(+) + L-phenylalanine <=> H(+) + NADH(2-) + NH4(+) + keto-phenylpyruvate | intracellular | 1.4.1.20, 1.4.1.9 | APA01_19530 or APA01_19540 or APA01_20750 or APA01_23090 | -
shikimate:NAD+ 3-oxidoreductase | H(+) + NADH(2-) + 3-Dehydroshikimate <=> shikimate + NAD(+) | intracellular | 1.1.1.-, 1.1.1.25, 1.1.1.282 | APA01_08690 or APA01_21550 | -
ATP:shikimate 3-phosphotransferase | H(+) + 3-phosphoshikimate + ADP <=> ATP + shikimate | intracellular | 2.7.1.71 | APA01_07870 or MetaCyc_GI0T_787_MONOMER | -
Shikimate:pyrroloquinoline-quinone 3-oxidoreductase | 3-Dehydroshikimate + pyrroloquinoline quinol(3-) <=> pyrroloquinoline quinone + shikimate | intracellular | 1.1.5.8, 1.1.99.25 | APA01_21550 or APA01_08690 | -
Quinate:pyrroloquinoline-quinone 3-oxidoreductase | (-)-quinate + pyrroloquinoline quinone <=> (-)-3-dehydroquinate + pyrroloquinoline quinol(3-) | intracellular | 1.1.5.8, 1.1.99.25 | APA01_21550 | -
3-Dehydroquinate hydro-lyase | H2O + 3-Dehydroshikimate <=> (-)-3-dehydroquinate | intracellular | 4.2.1.10 | APA01_25190 or MetaCyc_GI0T_2524_MONOMER | -
2-Dehydro-3-deoxy-D-arabino-heptonate 7-phosphate phosphate-lyase (cyclyzing) | (-)-3-dehydroquinate + phosphate <=> 7-phospho-2-dehydro-3-deoxy-D-arabino-heptonate | intracellular | 4.2.3.4, 4.6.1.3 | APA01_07870 | -
Phosphoenolpyruvate:D-erythrose-4-phosphate C-(1-carboxyvinyl)transferase (phosphate hydrolysing, 2-carboxy-2-oxoethyl-forming) | H2O + D-erythrose 4-phosphate(2-) + phosphoenolpyruvate <=> 7-phospho-2-dehydro-3-deoxy-D-arabino-heptonate + phosphate | intracellular | 2.5.1.54, 4.1.2.15 | APA01_19150 | -
L-Phenylalanine:oxygen oxidoreductase (deaminating) | H2O + dioxygen + L-phenylalanine <=> NH4(+) + keto-phenylpyruvate + hydrogen peroxide | intracellular | 1.4.3.2 | APA01_19530 or APA01_19540 or APA01_20750 or APA01_23090 | -
L-Tyrosine:oxygen oxidoreductase (deaminating) | H(+) + H2O + dioxygen + L-tyrosine zwitterion <=> H(+) + NH4(+) + 3-(4-hydroxyphenyl)pyruvate + hydrogen peroxide | intracellular | 1.4.3.2 | APA01_19530 or APA01_19540 or APA01_20750 or APA01_23090 | -
L-tyrosine:pyruvate aminotransferase | pyruvate + L-tyrosine zwitterion <=> 3-(4-hydroxyphenyl)pyruvate + L-alanine zwitterion | intracellular | 2.6.1.58 | APA01_19530 or APA01_19540 or APA01_20750 or APA01_23090 | -
L-phenylalanine:pyruvate aminotransferase | pyruvate + L-phenylalanine <=> keto-phenylpyruvate + L-alanine zwitterion | intracellular | 2.6.1.58 | APA01_19530 or APA01_19540 or APA01_20750 or APA01_23090 | -
L-serine hydro-lyase (adding indole; L-tryptophan-forming) | H2O + L-tryptophan zwitterion <=> indole + L-serine | intracellular | 4.2.1.122, 4.2.1.20 | APA01_03110 or APA01_03120 or MetaCyc_GI0T_311_MONOMER | -
N-(5-Phospho-D-ribosyl)anthranilate:pyrophosphate phosphoribosyl-transferase | anthranilate + 5-phosphoribosyl diphosphate <=> diphosphate(3-) + N-(5-phosphonato-beta-D-ribosyl)anthranilate | intracellular | 2.4.2.18 | APA01_12210 or MetaCyc_GI0T_1223_MONOMER or MetaCyc_GI0T_1224_MONOMER | -
N-(5-Phospho-beta-D-ribosyl)anthranilate ketol-isomerase | N-(5-phosphonato-beta-D-ribosyl)anthranilate <=> 1-(2-carboxylatophenylamino)-1-deoxy-D-ribulose 5-phosphate(3-) | intracellular | 5.3.1.24 | APA01_21730 or MetaCyc_GI0T_2175_MONOMER | -

Subsystem: Phenylalanine, tyrosine and tryptophan biosynthesis